L-arabinose degradation II in an organism or community that the file does not name
Subsystem of C_symbiosum (DriesClose/Validation-PaRMMoSaHN), a genome-scale metabolic model of an organism or community that the file does not name. It holds 28 reactions and 8 genes.

reaction | equation | compartment | EC | gene rule | PMID
Glycerol:NAD+ oxidoreductase | NAD + Glycerol <-> H+ + NADH + D-Glyceraldehyde | cytosol | 1.1.1.1 | NOEMGP_00940 or NOEMGP_11310 or NOEMGP_12930 | -
Glycerol:NADP+ oxidoreductase | NADP + Glycerol <-> H+ + NADPH + D-Glyceraldehyde | cytosol | 1.1.1.21, 1.1.1.139 | NOEMGP_00940 or NOEMGP_01005 or NOEMGP_01010 or NOEMGP_06640 | -
Xylitol:NADP+ oxidoreductase | NADP + Xylitol <-> H+ + NADPH + Xylose | cytosol | 1.1.1.21, 1.1.1.139 | NOEMGP_00940 | -
L-Arabitol:NAD+ 1-oxidoreductase | NAD + L-Lyxitol <-> H+ + NADH + L-Arabinose | cytosol | 1.1.1.21, 1.1.1.139 | NOEMGP_00940 | -
L-Arabitol:NADP+ 1-oxidoreductase | NADP + L-Lyxitol <-> H+ + NADPH + L-Arabinose | cytosol | 1.1.1.21, 1.1.1.139 | NOEMGP_00940 | -
D-Glucitol:NADP+ 1-oxidoreductase | NADP + Sorbitol <-> H+ + D-Glucose + NADPH | cytosol | 1.1.1.21, 1.1.1.139 | NOEMGP_00940 | -
L-arabinitol:NAD+ 4-oxidoreductase (L-xylulose-forming) | NAD + L-Lyxitol <-> H+ + NADH + L-Lyxulose | cytosol | 1.1.1.12 | NOEMGP_12780 | -
Xylitol:NADP+ 4-oxidoreductase (L-xylulose-forming) | NADP + Xylitol <-> H+ + NADPH + L-Lyxulose | cytosol | 1.1.1.10 | NOEMGP_14435 | -
Propane-1,2-diol:NAD+ 1-oxidoreductase | NADP + 1,2-Propanediol <-> H+ + NADPH + Lactaldehyde | cytosol | 1.1.1.21, 1.1.1.139 | NOEMGP_00940 | -
Lactaldehyde:NAD+ 1-oxidoreductase | NAD + Lactaldehyde <-> H+ + NADH + 2-Oxopropanal | cytosol | 1.1.1.21, 1.1.1.139 | NOEMGP_00940 | -
(R)-Lactaldehyde:NAD+ oxidoreductase | NAD + D-Lactaldehyde <-> H+ + NADH + 2-Oxopropanal | cytosol | 1.1.1.21, 1.1.1.139 | - | -
Lactaldehyde:NAD+ 1-oxidoreductase | NAD + L-Lactaldehyde <-> H+ + NADH + 2-Oxopropanal | cytosol | 1.1.1.21, 1.1.1.139 | NOEMGP_00940 | -
Alditol:NAD+ 1-oxidoreductase | NAD + Alditol <-> H+ + NADH + Aldose | cytosol | 1.1.1.21, 1.1.1.139 | NOEMGP_00940 | -
Alditol:NADP+ 1-oxidoreductase | NADP + Alditol <-> H+ + NADPH + Aldose | cytosol | 1.1.1.21, 1.1.1.139 | NOEMGP_00940 | -
galactitol:NAD+ 1-oxidoreductase | H+ + NADH + Galactose <-> NAD + Dulcose | cytosol | 1.1.1.21, 1.1.1.139 | NOEMGP_00940 | -
galactitol:NADP+ 1-oxidoreductase | H+ + NADPH + Galactose <-> NADP + Dulcose | cytosol | 1.1.1.21, 1.1.1.139 | NOEMGP_00940 | -
galactitol:NAD+ 1-oxidoreductase | H+ + NADH + beta D-Galactose <-> NAD + Dulcose | cytosol | 1.1.1.21, 1.1.1.139 | NOEMGP_00940 | -
galactitol:NAD+ 1-oxidoreductase | H+ + NADH + alpha-D-Galactose <-> NAD + Dulcose | cytosol | 1.1.1.21, 1.1.1.139 | NOEMGP_00940 | -
galactitol:NADP+ 1-oxidoreductase | H+ + NADPH + beta D-Galactose <-> NADP + Dulcose | cytosol | 1.1.1.21, 1.1.1.139 | NOEMGP_00940 | -
galactitol:NADP+ 1-oxidoreductase | H+ + NADPH + alpha-D-Galactose <-> NADP + Dulcose | cytosol | 1.1.1.21, 1.1.1.139 | NOEMGP_00940 | -
xylitol:NADP+ oxidoreductase | NADP + Xylitol <-> H+ + NADPH + alpha-D-Xylose | cytosol | 1.1.1.21, 1.1.1.139 | NOEMGP_00940 | -
xylitol:NADP+ oxidoreductase | NADP + Xylitol <-> H+ + NADPH + beta-D-Xylose | cytosol | 1.1.1.21, 1.1.1.139 | NOEMGP_00940 | -
L-Arabitol:NAD+ 1-oxidoreductase | NAD + L-Lyxitol <-> H+ + NADH + beta-L-Arabinose | cytosol | 1.1.1.21, 1.1.1.139 | NOEMGP_00940 | -
L-Arabitol:NADP+ 1-oxidoreductase | NADP + L-Lyxitol <-> H+ + NADPH + beta-L-Arabinose | cytosol | 1.1.1.21, 1.1.1.139 | NOEMGP_00940 | -
L-Arabitol:NAD+ 1-oxidoreductase | NAD + L-Lyxitol <-> H+ + NADH + alpha-L-Arabinose | cytosol | 1.1.1.21, 1.1.1.139 | NOEMGP_00940 | -
L-Arabitol:NADP+ 1-oxidoreductase | NADP + L-Lyxitol <-> H+ + NADPH + alpha-L-Arabinose | cytosol | 1.1.1.21, 1.1.1.139 | NOEMGP_00940 | -
Propane-1,2-diol:NAD+ 1-oxidoreductase | NADP + (2S)-propane-1,2-diol <-> H+ + NADPH + L-Lactaldehyde | cytosol | 1.1.1.21, 1.1.1.139 | NOEMGP_00940 | -
Propane-1,2-diol:NAD+ 1-oxidoreductase | NADP + (R)-1,2-Propanediol <-> H+ + NADPH + D-Lactaldehyde | cytosol | 1.1.1.21, 1.1.1.139 | NOEMGP_00940 | -

Genes: NOEMGP_00940, NOEMGP_11310, NOEMGP_12930, NOEMGP_01005, NOEMGP_01010, NOEMGP_06640, NOEMGP_12780, NOEMGP_14435